gln_o2 (SBRG/MetPath): Methylglyoxal Metabolism
Organism: Escherichia coli str. K-12 substr. MG1655
9 reactions and 8 genes.

1. Aminoacetone:oxygen oxidoreductase(deaminating)(flavin-containing), EC 1.4.3.21, 1.4.3.4, 1.4.3.6
   Aminoacetone + H2O + O2 => Hydrogen peroxide + Methylglyoxal + Ammonium  (cytosol)

2. Aldose reductase (methylglyoxal), EC 1.1.1, 1.1.1.-
   H+ + Methylglyoxal + NADPH => Acetol + NADP+  (cytosol)
   Genes: dkgA [b3012] or dkgB [b0207] or yeaE [b1781] or gpr [b3001]

3. Glyoxalase III, EC 4.2.1.130
   H2O + Methylglyoxal => H+ + D-Lactate  (cytosol)

4. D-Lactaldehyde:NAD+ 1-oxidoreductase, EC 1.1.1.78, 1.1.1.79
   H+ + Methylglyoxal + NADH => D-Lactaldehyde + NAD+  (cytosol)
   Genes: gldA [b3945]

5. Lacaldehyde reductase (R-propane-1,2-diol forming), EC 1.1.1.77
   H+ + D-Lactaldehyde + NADH <=> (R)-Propane-1,2-diol + NAD+  (cytosol)

6. L-Lactaldehyde:NADP+ 1-oxidoreductase, EC 1.1.1.283, 1.2.1.49
   H+ + Methylglyoxal + NADPH => L-Lactaldehyde + NADP+  (cytosol)

7. Lactoylglutathione lyase, EC 4.4.1.5
   Reduced glutathione + Methylglyoxal => (R)-S-Lactoylglutathione  (cytosol)
   Genes: gloA [b1651]

8. Hydroxyacylglutathione hydrolase, EC 3.1.2.6
   H2O + (R)-S-Lactoylglutathione => Reduced glutathione + H+ + D-Lactate  (cytosol)
   Genes: gloB [b0212]

9. Methylglyoxal synthase, EC 4.2.3.3
   Dihydroxyacetone phosphate => Methylglyoxal + Phosphate  (cytosol)
   Genes: mgsA [b0963]

Genes: dkgA, dkgB, yeaE, gpr, gloB, gldA, gloA, mgsA